One subsystem of SRR22360819_bin.26 (ParkinsonLab/Chicken_microbiome), a genome-scale metabolic model of an organism or community that the file does not name: 3 reactions and 2 genes.

- H+ + ATP + UMP ⇌ ADP + UDP in the cytosol. ATP:UMP phosphotransferase (EC 2.7.4.22, 2.7.4.14, 2.7.4.5), encoded by k141_49511_1656_2354. KEGG R00158; MetaNetX MNXR105118.
- H+ + ATP + CMP → ADP + CDP in the cytosol. ATP:CMP phosphotransferase (EC 2.7.4.22, 2.7.4.14, 2.7.4.5), encoded by k141_179117_1880_1215 or k141_49511_1656_2354. KEGG R00512; MetaNetX MNXR97047.
- H+ + ATP + dCMP ⇌ ADP + dCDP in the cytosol. ATP:dCMP phosphotransferase (EC 2.7.4.22, 2.7.4.14, 2.7.4.5), encoded by k141_179117_1880_1215 or k141_49511_1656_2354. KEGG R01665; MetaNetX MNXR97053.

Subsystem: UTP and CTP de novo biosynthesis